One subsystem of JX_bin_15_pep (JianfengLiu1/Biohydrogen_GEMs_iMeta), a genome-scale metabolic model of an organism or community that the file does not name: 16 reactions and 6 genes.
The model file names no subsystems; reactions are grouped by the subsystem or pathway that their identifiers have in BiGG, VMH, KEGG or MetaCyc, so a group may be only a fragment of its pathway.

1. Adenylate kinase (Inorganic triphosphate), EC 2.7.4.3
   AMP + Inorganic triphosphate <=> ADP + Diphosphate  (cytosol)
   Genes: JX_bin_15_GM001070
   MetaNetX MNXR95451

2. Adenylate kinase (Inorganic triphosphate)
   AMP + Inorganic triphosphate <=> ADP + Diphosphate  (cytosol)
   Genes: JX_bin_15_GM001070

3. CMP deaminase, EC 3.5.4.12
   CMP + H2O + H+ => Ammonium + UMP  (cytosol)
   Genes: JX_bin_15_GM000489
   MetaNetX MNXR96803

4. CTP synthase  NH3, EC 6.3.4.2
   ATP + Ammonium + UTP => ADP + CTP + 2 H+ + Phosphate  (cytosol)
   Genes: JX_bin_15_GM000888
   Rhea 16597, 16598; KEGG R00571; MetaNetX MNXR96944

5. Dihydoorotic acid dehydrogenase NAD
   (S)-Dihydroorotate + NAD+ => H+ + NADH + Orotate  (cytosol)
   Genes: JX_bin_15_GM000394

6. Deoxyuridine phosphorylase
   Deoxyuridine + Phosphate <=> 2-Deoxy-D-ribose 1-phosphate + Uracil  (cytosol)
   Genes: JX_bin_15_GM000407 or JX_bin_15_GM000815

7. Purine-nucleoside phosphorylase (Deoxyadenosine)
   Deoxyadenosine + Phosphate <=> 2-Deoxy-D-ribose 1-phosphate + Adenine  (cytosol)
   Genes: JX_bin_15_GM000815

8. Purine-nucleoside phosphorylase (Deoxyguanosine)
   Deoxyguanosine + Phosphate <=> 2-Deoxy-D-ribose 1-phosphate + Guanine  (cytosol)
   Genes: JX_bin_15_GM000815

9. Purine-nucleoside phosphorylase (Deoxyinosine)
   Deoxyinosine + Phosphate <=> 2-Deoxy-D-ribose 1-phosphate + Hypoxanthine  (cytosol)
   Genes: JX_bin_15_GM000815

10. Purine-nucleoside phosphorylase (Inosine)
   Inosine + Phosphate <=> Hypoxanthine + Alpha-D-Ribose 1-phosphate  (cytosol)
   Genes: JX_bin_15_GM000815

11. Purine-nucleoside phosphorylase (Adenosine)
   Adenosine + Phosphate <=> Adenine + Alpha-D-Ribose 1-phosphate  (cytosol)
   Genes: JX_bin_15_GM000815

12. Purine-nucleoside phosphorylase (Xanthosine)
   Phosphate + Xanthosine <=> Alpha-D-Ribose 1-phosphate + Xanthine  (cytosol)
   Genes: JX_bin_15_GM000815

13. Pyrimidine-nucleoside phosphorylase (cytosine)
   Cytidine + Phosphate <=> Cytosine + Alpha-D-Ribose 1-phosphate  (cytosol)
   Genes: JX_bin_15_GM000407

14. NAD kinase dTTP
   DTTP + NAD+ <=> DTDP + NADP+ + H+  (cytosol)

15. Purine-nucleoside phosphorylase (Guanosine)
   Guanosine + Phosphate => Guanine + Alpha-D-Ribose 1-phosphate  (cytosol)
   Genes: JX_bin_15_GM000815

16. Pyrimidine-nucleoside phosphorylase (uracil)
   Phosphate + Uridine => Alpha-D-Ribose 1-phosphate + Uracil  (cytosol)
   Genes: JX_bin_15_GM000407

Genes: JX_bin_15_GM001070, JX_bin_15_GM000489, JX_bin_15_GM000888, JX_bin_15_GM000394, JX_bin_15_GM000407, JX_bin_15_GM000815

Subsystem: Nucleotide Metabolism